A KEGG organism pathway
Organism: Aeromicrobium erythreum (Prokaryotes > Bacteria > Actinomycetota > Aeromicrobium)
Genes are placed on KEGG's reference pathway by orthology. The organism may not use every step.

Reaction sequence 1:
Step 1: Pyruvate => (S)-2-Acetolactate. (S)-2-Acetolactate + CO2 <=> 2 Pyruvate (R00226, EC 2.2.1.6). Catalysed by acetolactate synthase I/II/III large subunit: AERYTH_07040; acetolactate synthase I/III small subunit: AERYTH_07045.
Step 2: (S)-2-Acetolactate <=> 3-Hydroxy-3-methyl-2-oxobutanoic acid (R05071, EC 1.1.1.86). Catalysed by ketol-acid reductoisomerase: AERYTH_07050.
Step 3: 3-Hydroxy-3-methyl-2-oxobutanoic acid => (R)-2,3-Dihydroxy-3-methylbutanoate. (R)-2,3-Dihydroxy-3-methylbutanoate + NADP+ <=> 3-Hydroxy-3-methyl-2-oxobutanoic acid + NADPH + H+ (R04440, EC 1.1.1.86). Catalysed by ketol-acid reductoisomerase: AERYTH_07050.
* Alternative to steps 2-3: (S)-2-Acetolactate => (R)-2,3-Dihydroxy-3-methylbutanoate. (R)-2,3-Dihydroxy-3-methylbutanoate + NADP+ <=> (S)-2-Acetolactate + NADPH + H+ (R04439, EC 1.1.1.86). Catalysed by ketol-acid reductoisomerase: AERYTH_07050.
Step 4: (R)-2,3-Dihydroxy-3-methylbutanoate => 3-Methyl-2-oxobutanoic acid. (R)-2,3-Dihydroxy-3-methylbutanoate <=> 3-Methyl-2-oxobutanoic acid + H2O (R04441, EC 4.2.1.9). Catalysed by dihydroxy-acid dehydratase: AERYTH_07030.
Step 5: 3-Methyl-2-oxobutanoic acid <=> L-Valine. L-Valine + 2-Oxoglutarate <=> 3-Methyl-2-oxobutanoic acid + L-Glutamate (R01214, EC 2.6.1.42). Catalysed by branched-chain amino acid aminotransferase: AERYTH_07095, AERYTH_09985.
Step 6: New starting compound: 2-Oxobutanoate => (S)-2-Aceto-2-hydroxybutanoate. Pyruvate + 2-Oxobutanoate <=> (S)-2-Aceto-2-hydroxybutanoate + CO2 (R08648, EC 2.2.1.6). Catalysed by acetolactate synthase I/II/III large subunit: AERYTH_07040; acetolactate synthase I/III small subunit: AERYTH_07045.
Step 7: (S)-2-Aceto-2-hydroxybutanoate <=> (R)-3-Hydroxy-3-methyl-2-oxopentanoate (R05069, EC 1.1.1.86). Catalysed by ketol-acid reductoisomerase: AERYTH_07050.
Step 8: (R)-3-Hydroxy-3-methyl-2-oxopentanoate => (R)-2,3-Dihydroxy-3-methylpentanoate. (R)-2,3-Dihydroxy-3-methylpentanoate + NADP+ <=> (R)-3-Hydroxy-3-methyl-2-oxopentanoate + NADPH + H+ (R05068, EC 1.1.1.86). Catalysed by ketol-acid reductoisomerase: AERYTH_07050.
Step 9: (R)-2,3-Dihydroxy-3-methylpentanoate => (S)-3-Methyl-2-oxopentanoic acid. (R)-2,3-Dihydroxy-3-methylpentanoate <=> (S)-3-Methyl-2-oxopentanoic acid + H2O (R05070, EC 4.2.1.9). Catalysed by dihydroxy-acid dehydratase: AERYTH_07030.
Step 10: (S)-3-Methyl-2-oxopentanoic acid <=> L-Isoleucine. L-Isoleucine + 2-Oxoglutarate <=> (S)-3-Methyl-2-oxopentanoic acid + L-Glutamate (R02199, EC 2.6.1.42). Catalysed by branched-chain amino acid aminotransferase: AERYTH_07095, AERYTH_09985.

Reaction sequence 2:
Step 1: Oxaloacetate + Acetyl-CoA => Citrate. Citrate + CoA <=> Acetyl-CoA + H2O + Oxaloacetate (R00351, EC 2.3.3.1). Catalysed by citrate synthase: AERYTH_12580, AERYTH_13455.
Step 2: Citrate => Isocitrate. Citrate <=> cis-Aconitate + H2O (R01325, EC 4.2.1.3). Catalysed by aconitate hydratase: acnA (AERYTH_08350). Then: Isocitrate <=> cis-Aconitate + H2O (R01900, EC 4.2.1.3). Catalysed by aconitate hydratase: acnA. Alternatively: Citrate <=> Isocitrate (R01324, EC 4.2.1.3). Catalysed by aconitate hydratase: acnA.
Step 3: Isocitrate => 2-Oxoglutarate. Isocitrate + NADP+ <=> Oxalosuccinate + NADPH + H+ (R01899, EC 1.1.1.42). Catalysed by isocitrate dehydrogenase: AERYTH_03940. Then: Oxalosuccinate <=> 2-Oxoglutarate + CO2 (R00268, EC 1.1.1.42). Catalysed by isocitrate dehydrogenase: AERYTH_03940. Alternatively: Isocitrate + NADP+ <=> 2-Oxoglutarate + CO2 + NADPH + H+ (R00267, EC 1.1.1.42). Catalysed by isocitrate dehydrogenase: AERYTH_03940.

Reaction sequence 3:
Step 1: L-Glutamate => N-Acetyl-L-glutamate. Acetyl-CoA + L-Glutamate <=> CoA + N-Acetyl-L-glutamate (R00259, EC 2.3.1.1). Catalysed by glutamate N-acetyltransferase / amino-acid N-acetyltransferase: AERYTH_08475; N-acetylglutamate synthase: AERYTH_04150.
Step 2: N-Acetyl-L-glutamate => N-Acetyl-L-glutamate 5-phosphate. ATP + N-Acetyl-L-glutamate <=> ADP + N-Acetyl-L-glutamate 5-phosphate (R02649, EC 2.7.2.8). Catalysed by acetylglutamate kinase: AERYTH_08480.
Step 3: N-Acetyl-L-glutamate 5-phosphate => N-Acetyl-L-glutamate 5-semialdehyde. N-Acetyl-L-glutamate 5-semialdehyde + Orthophosphate + NADP+ <=> N-Acetyl-L-glutamate 5-phosphate + NADPH + H+ (R03443, EC 1.2.1.38). Catalysed by N-acetyl-gamma-glutamyl-phosphate reductase: AERYTH_08470.
Step 4: N-Acetyl-L-glutamate 5-semialdehyde => N-Acetylornithine. N-Acetylornithine + 2-Oxoglutarate <=> N-Acetyl-L-glutamate 5-semialdehyde + L-Glutamate (R02283, EC 2.6.1.11). Catalysed by acetylornithine/N-succinyldiaminopimelate aminotransferase: AERYTH_08485.
Step 5: N-Acetylornithine => L-Ornithine. N-Acetylornithine + H2O <=> Acetate + L-Ornithine (R00669, EC 3.5.1.16). Catalysed by acetylornithine deacetylase: AERYTH_00445. Alternatively: N-Acetylornithine + L-Glutamate <=> L-Ornithine + N-Acetyl-L-glutamate (R02282, EC 2.3.1.35). Catalysed by glutamate N-acetyltransferase / amino-acid N-acetyltransferase: AERYTH_08475.

Reaction sequence 4:
Step 1: 3-Methyl-2-oxobutanoic acid + Acetyl-CoA => alpha-Isopropylmalate. alpha-Isopropylmalate + CoA <=> Acetyl-CoA + 3-Methyl-2-oxobutanoic acid + H2O (R01213, EC 2.3.3.13). Catalysed by 2-isopropylmalate synthase: AERYTH_07185, AERYTH_11490.
Step 2: alpha-Isopropylmalate => (2R,3S)-3-Isopropylmalate. alpha-Isopropylmalate <=> 2-Isopropylmaleate + H2O (R03968, EC 4.2.1.33). Catalysed by 3-isopropylmalate/(R)-2-methylmalate dehydratase large subunit: AERYTH_11365; 3-isopropylmalate/(R)-2-methylmalate dehydratase small subunit: AERYTH_11360. Then: (2R,3S)-3-Isopropylmalate <=> 2-Isopropylmaleate + H2O (R04001, EC 4.2.1.33). Catalysed by 3-isopropylmalate/(R)-2-methylmalate dehydratase large subunit: AERYTH_11365; 3-isopropylmalate/(R)-2-methylmalate dehydratase small subunit: AERYTH_11360.
Step 3: (2R,3S)-3-Isopropylmalate => 4-Methyl-2-oxopentanoate. (2R,3S)-3-Isopropylmalate + NAD+ <=> (2S)-2-Isopropyl-3-oxosuccinate + NADH + H+ (R04426, EC 1.1.1.85). Catalysed by 3-isopropylmalate dehydrogenase: AERYTH_07090. Then: 4-Methyl-2-oxopentanoate + CO2 <=> (2S)-2-Isopropyl-3-oxosuccinate (R01652). Non-enzymatic.

Reaction sequence 5 (genes listed for only part of it):
Step 1: Pyruvate => (R)-2-Methylmalate. Reaction R07399. No gene is listed for this step.
Step 2: (R)-2-Methylmalate => 2-Methylmaleate. (R)-2-Methylmalate <=> 2-Methylmaleate + H2O (R03896, EC 4.2.1.35). Catalysed by 3-isopropylmalate/(R)-2-methylmalate dehydratase large subunit: AERYTH_11365; 3-isopropylmalate/(R)-2-methylmalate dehydratase small subunit: AERYTH_11360.
Step 3: 2-Methylmaleate => D-erythro-3-Methylmalate. 2-Methylmaleate + H2O <=> D-erythro-3-Methylmalate (R03898, EC 4.2.1.35). Catalysed by 3-isopropylmalate/(R)-2-methylmalate dehydratase large subunit: AERYTH_11365; 3-isopropylmalate/(R)-2-methylmalate dehydratase small subunit: AERYTH_11360.
Step 4: D-erythro-3-Methylmalate => 2-Oxobutanoate. 2-Oxobutanoate + CO2 + NADH + H+ <=> D-erythro-3-Methylmalate + NAD+ (R00994, EC 1.1.1.85). Catalysed by 3-isopropylmalate dehydrogenase: AERYTH_07090.

Further reactions:
* L-Aspartate => 4-Phospho-L-aspartate. ATP + L-Aspartate <=> ADP + 4-Phospho-L-aspartate (R00480, EC 2.7.2.4). Catalysed by aspartate kinase: AERYTH_01550.
* 4-Phospho-L-aspartate => L-Aspartate 4-semialdehyde. L-Aspartate 4-semialdehyde + Orthophosphate + NADP+ <=> 4-Phospho-L-aspartate + NADPH + H+ (R02291, EC 1.2.1.11). Catalysed by aspartate-semialdehyde dehydrogenase: AERYTH_01555.
* 2-Oxoglutarate <=> L-Glutamate. L-Alanine + 2-Oxoglutarate <=> Pyruvate + L-Glutamate (R00258, EC 2.6.1.2). Catalysed by alanine-synthesizing transaminase: AERYTH_10480.
* 2-Oxoglutarate => Succinyl-CoA. 2-Oxoglutarate + CoA + NAD+ <=> Succinyl-CoA + CO2 + NADH + H+ (R08549, EC 1.2.1.105). Catalysed by dihydrolipoyl dehydrogenase: AERYTH_10830; multifunctional 2-oxoglutarate metabolism enzyme: kgd (AERYTH_06540).
* 2-Oxoadipate => Glutaryl-CoA. 2-Oxoadipate + CoA + NAD+ <=> Glutaryl-CoA + CO2 + NADH + H+ (R01933, EC 1.2.1.-). Catalysed by dihydrolipoyl dehydrogenase: AERYTH_10830.
* Pyruvate => Acetyl-CoA. Pyruvate + CoA + NAD+ <=> Acetyl-CoA + CO2 + NADH + H+ (R00209, EC 1.2.1.104). Catalysed by pyruvate dehydrogenase E1 component: AERYTH_11165, AERYTH_13015; dihydrolipoyl dehydrogenase: AERYTH_10830; pyruvate dehydrogenase E2 component (dihydrolipoyllysine-residue acetyltransferase): AERYTH_10835.
* 3-Methyl-2-oxobutanoic acid => 2-Methylpropanoyl-CoA. 3-Methyl-2-oxobutanoic acid + CoA + NAD+ <=> 2-Methylpropanoyl-CoA + CO2 + NADH + H+ (R01210, EC 1.2.1.25). Catalysed by 2-oxoisovalerate dehydrogenase E1 component subunit alpha: AERYTH_00525; 2-oxoisovalerate dehydrogenase E1 component subunit beta: AERYTH_00530; dihydrolipoyl dehydrogenase: AERYTH_10830; 2-oxoisovalerate dehydrogenase E2 component (dihydrolipoyl transacylase): AERYTH_00535.
* 2-Oxobutanoate <=> (S)-2-Aminobutanoate. (S)-2-Aminobutanoate + 2-Oxoglutarate <=> 2-Oxobutanoate + L-Glutamate (R10991, EC 2.6.1.42). Catalysed by branched-chain amino acid aminotransferase: AERYTH_07095, AERYTH_09985.
* (S)-3-Methyl-2-oxopentanoic acid => (S)-2-Methylbutanoyl-CoA. (S)-3-Methyl-2-oxopentanoic acid + CoA + NAD+ <=> (S)-2-Methylbutanoyl-CoA + CO2 + NADH + H+ (R03171, EC 1.2.1.25). Catalysed by 2-oxoisovalerate dehydrogenase E1 component subunit alpha: AERYTH_00525; 2-oxoisovalerate dehydrogenase E1 component subunit beta: AERYTH_00530; dihydrolipoyl dehydrogenase: AERYTH_10830; 2-oxoisovalerate dehydrogenase E2 component (dihydrolipoyl transacylase): AERYTH_00535.
* alpha-Isopropylmalate => (2R,3S)-3-Isopropylmalate. (2R,3S)-3-Isopropylmalate <=> alpha-Isopropylmalate (R10170, EC 4.2.1.33). Catalysed by 3-isopropylmalate/(R)-2-methylmalate dehydratase large subunit: AERYTH_11365; 3-isopropylmalate/(R)-2-methylmalate dehydratase small subunit: AERYTH_11360.
* (2R,3S)-3-Isopropylmalate => 4-Methyl-2-oxopentanoate. (2R,3S)-3-Isopropylmalate + NAD+ <=> 4-Methyl-2-oxopentanoate + CO2 + NADH + H+ (R10052, EC 1.1.1.85). Catalysed by 3-isopropylmalate dehydrogenase: AERYTH_07090.
* 4-Methyl-2-oxopentanoate <=> L-Leucine. L-Leucine + 2-Oxoglutarate <=> 4-Methyl-2-oxopentanoate + L-Glutamate (R01090, EC 2.6.1.42). Catalysed by branched-chain amino acid aminotransferase: AERYTH_07095, AERYTH_09985.
* 4-Methyl-2-oxopentanoate => 3-Methylbutanoyl-CoA. 4-Methyl-2-oxopentanoate + CoA + NAD+ <=> 3-Methylbutanoyl-CoA + CO2 + NADH + H+ (R01651, EC 1.2.1.25). Catalysed by 2-oxoisovalerate dehydrogenase E1 component subunit alpha: AERYTH_00525; 2-oxoisovalerate dehydrogenase E1 component subunit beta: AERYTH_00530; dihydrolipoyl dehydrogenase: AERYTH_10830; 2-oxoisovalerate dehydrogenase E2 component (dihydrolipoyl transacylase): AERYTH_00535.
* 2-(2'-Methylthio)ethylmalic acid <=> 3-(2'-Methylthio)ethylmalic acid (R08620, EC 4.2.1.170). Catalysed by 3-isopropylmalate/(R)-2-methylmalate dehydratase large subunit: AERYTH_11365.
* Links 2-Oxo-5-methylthiopentanoic acid and Homomethionine. 2-Oxo-5-methylthiopentanoic acid + L-Amino acid <=> Homomethionine + 2-Oxo acid (R08622, EC 2.6.1.-). Catalysed by branched-chain amino acid aminotransferase: AERYTH_07095, AERYTH_09985.
* 2-(3'-Methylthio)propylmalic acid <=> 3-(3'-Methylthio)propylmalic acid (R08624, EC 4.2.1.170). Catalysed by 3-isopropylmalate/(R)-2-methylmalate dehydratase large subunit: AERYTH_11365.
* Links 2-Oxo-6-methylthiohexanoic acid and Dihomomethionine. 2-Oxo-6-methylthiohexanoic acid + L-Amino acid <=> Dihomomethionine + 2-Oxo acid (R08626, EC 2.6.1.-). Catalysed by branched-chain amino acid aminotransferase: AERYTH_07095, AERYTH_09985.
* 2-(4'-Methylthio)butylmalic acid <=> 3-(4'-Methylthio)butylmalic acid (R08628, EC 4.2.1.170). Catalysed by 3-isopropylmalate/(R)-2-methylmalate dehydratase large subunit: AERYTH_11365.
* 2-(5'-Methylthio)pentylmalic acid <=> 3-(5'-Methylthio)pentylmalic acid (R08634, EC 4.2.1.170). Catalysed by 3-isopropylmalate/(R)-2-methylmalate dehydratase large subunit: AERYTH_11365.
* 2-(6'-Methylthio)hexylmalic acid <=> 3-(6'-Methylthio)hexylmalic acid (R08641, EC 4.2.1.170). Catalysed by 3-isopropylmalate/(R)-2-methylmalate dehydratase large subunit: AERYTH_11365.
* 2-(7'-Methylthio)heptylmalic acid <=> 3-(7'-Methylthio)heptylmalic acid (R08645, EC 4.2.1.170). Catalysed by 3-isopropylmalate/(R)-2-methylmalate dehydratase large subunit: AERYTH_11365.

The pathway described above: 2-Oxocarboxylic acid metabolism - Aeromicrobium erythreum
KEGG pathway aer01210
Class: Pathway map

2-Oxocarboxylic acids, also called 2-oxo acids and alpha-keto acids, are the most elementary set of metabolites that includes pyruvate (2-oxopropanoate), 2-oxobutanoate, oxaloacetate (2-oxosuccinate) and 2-oxoglutarate. This diagram illustrates the architecture of chain extension and modification reaction modules for 2-oxocarboxylic acids. The chain extension module RM001 is a tricarboxylic pathway where acetyl-CoA derived carbon is used to extend the chain length by one. The chain modification modules RM002 (including RM032) and RM033, together with a reductive amination step (RC00006 or RC00036), generate basic and branched-chain amino acids, respectively. The modification module RM030 is used in the biosynthesis of glucosinolates, a class of plant secondary metabolites, for conversion to oxime followed by addition of thio-glucose moiety. Furthermore, the chain extension from 2-oxoadipate to 2-oxosuberate is followed by coenzyme B biosynthesis in methonogenic archaea.

Modules complete in this genome:
* Valine/isoleucine biosynthesis, pyruvate => valine / 2-oxobutanoate => isoleucine (M00019)
* Ornithine biosynthesis, glutamate => ornithine (M00028)
* Citrate cycle, first carbon oxidation, oxaloacetate => 2-oxoglutarate (M00010)
* Citrate cycle, second carbon oxidation, 2-oxoglutarate => oxaloacetate (M00011)
* Leucine biosynthesis, 2-oxoisovalerate => 2-oxoisocaproate (M00432)
* Pyruvate oxidation, pyruvate => acetyl-CoA (M00307)

Related pathways:
* Citrate cycle (TCA cycle); Arginine biosynthesis; Alanine, aspartate and glutamate metabolism; Glycine, serine and threonine metabolism; Cysteine and methionine metabolism; Valine, leucine and isoleucine biosynthesis; Lysine biosynthesis; Lysine degradation; Pyruvate metabolism; Propanoate metabolism; Methane metabolism
